Fluorobenzoate degradation in an organism or community that the file does not name
Subsystem of 1496.17319.PATRIC.KEGGprot.bhi (csbl/cdifficile_diet_interactions), a genome-scale metabolic model of an organism or community that the file does not name. It holds 3 reactions and 3 genes.
The model file names no subsystems; reactions are grouped by the subsystem or pathway that their identifiers have in BiGG, VMH, KEGG or MetaCyc, so a group may be only a fragment of its pathway.
The model names genes by KEGG entries, such as pdx:Psed_0821. These are probably homologs, not this organism's own genes.

1. 4-fluoromuconolactone lyase (decyclizing) (rxn07904_c), EC 5.5.1.1
   4-Fluoromuconolactone => 3-Fluoro-cis,cis-muconate + H+  (cytosol)
   Genes: pdx:Psed_0821

2. 5-fluoromuconolactone lactonohydrolase (rxn07908_c), EC 3.1.1.45
   5-Fluoromuconolactone + H2O <=> F- + 2 H+ + Maleylacetate  (cytosol)
   Genes: pla:Plav_2252 or mgy:MGMSRv2__3679

3. 4-fluoromuconolactone lactonohydrolase (rxn07909_c), EC 3.1.1.45
   H2O + 4-Fluoromuconolactone <=> 2 H+ + F- + Maleylacetate  (cytosol)
   Genes: pla:Plav_2252 or mgy:MGMSRv2__3679

Genes: pdx:Psed_0821, pla:Plav_2252, mgy:MGMSRv2__3679